A KEGG organism pathway
Organism: Sebaldella termitidis (Prokaryotes > Bacteria > Fusobacteriota > Sebaldella) (part 2 of 2)
Derived from the reference map by orthology, which does not show that the pathway is active here.

## Further reactions
Prephenate <=> Phenylpyruvate. Prephenate <=> Phenylpyruvate + H2O + CO2 (R01373, EC 4.2.1.51). Catalysed by chorismate mutase / prephenate dehydratase: Sterm_2375.
Phenylpyruvate <=> L-Phenylalanine. L-Phenylalanine + 2-Oxoglutarate <=> Phenylpyruvate + L-Glutamate (R00694, EC 2.6.1.1, 2.6.1.9). Catalysed by aspartate aminotransferase: Sterm_2238; histidinol-phosphate aminotransferase: Sterm_2176.
L-Arogenate <=> L-Phenylalanine. L-Arogenate <=> L-Phenylalanine + H2O + CO2 (R00691, EC 4.2.1.51). Catalysed by chorismate mutase / prephenate dehydratase: Sterm_2375.
trans,trans-Farnesyl diphosphate <=> di-trans,poly-cis-Undecaprenyl diphosphate. trans,trans-Farnesyl diphosphate + 8 Isopentenyl diphosphate <=> di-trans,poly-cis-Undecaprenyl diphosphate + 8 Diphosphate (R06447, EC 2.5.1.31). Catalysed by undecaprenyl diphosphate synthase: Sterm_0052.
Acyl-carrier protein + Malonyl-CoA <=> Malonyl-[acyl-carrier protein]. Malonyl-CoA + Acyl-carrier protein <=> CoA + Malonyl-[acyl-carrier protein] (R01626, EC 2.3.1.39). Catalysed by [acyl-carrier-protein] S-malonyltransferase: Sterm_2464.
Acetyl-CoA <=> Malonyl-CoA. ATP + Acetyl-CoA + HCO3- <=> ADP + Orthophosphate + Malonyl-CoA (R00742, EC 6.4.1.2). Catalysed by acetyl-CoA carboxylase, biotin carboxylase subunit: Sterm_1749; acetyl-CoA carboxylase carboxyl transferase subunit alpha: Sterm_1714; acetyl-CoA carboxylase carboxyl transferase subunit beta: Sterm_1713; acetyl-CoA carboxylase biotin carboxyl carrier protein: Sterm_1179.
cis-beta-D-Glucosyl-2-hydroxycinnamate <=> cis-2-Hydroxycinnamate. cis-beta-D-Glucosyl-2-hydroxycinnamate + H2O <=> cis-2-Hydroxycinnamate + D-Glucose (R04998, EC 3.2.1.21). Catalysed by beta-glucosidase: Sterm_3201.
Malonyl-CoA <=> Dodecanoyl-[acyl-carrier protein]. Malonyl-CoA + Acetyl-CoA <=> Dodecanoyl-[acyl-carrier protein] (R11671). Catalysed by 3-oxoacyl-[acyl-carrier protein] reductase: Sterm_0032, Sterm_3636; [acyl-carrier-protein] S-malonyltransferase: Sterm_2464.
L-Aspartate <=> Oxaloacetate. L-Aspartate + 2-Oxoglutarate <=> Oxaloacetate + L-Glutamate (R00355, EC 2.6.1.1). Catalysed by aspartate aminotransferase: Sterm_2238.
Phosphoenolpyruvate + Glycerone <=> Pyruvate + Glycerone phosphate (R01012, EC 2.7.1.121). Catalysed by phosphoenolpyruvate---glycerone phosphotransferase subunit DhaK: Sterm_0651, Sterm_2056, Sterm_3211.
Pyruvate <=> Phosphoenolpyruvate. ATP + Pyruvate <=> ADP + Phosphoenolpyruvate (R00200, EC 2.7.1.40). Catalysed by pyruvate kinase: Sterm_1716.
Pyruvate <=> Acetyl-CoA. Pyruvate + CoA + NAD+ <=> Acetyl-CoA + CO2 + NADH + H+ (R00209, EC 1.2.1.104). Catalysed by dihydrolipoyl dehydrogenase: Sterm_0026, Sterm_3769; pyruvate dehydrogenase E2 component (dihydrolipoyllysine-residue acetyltransferase): Sterm_0027, Sterm_3770.
Pyruvate <=> Acetyl-CoA. 2 Reduced ferredoxin + Acetyl-CoA + CO2 + 2 H+ <=> 2 Oxidized ferredoxin + Pyruvate + CoA (R01196, EC 1.2.7.1, 1.2.7.11). Catalysed by 2-oxoglutarate/2-oxoacid ferredoxin oxidoreductase subunit alpha: Sterm_3639; 2-oxoglutarate/2-oxoacid ferredoxin oxidoreductase subunit beta: Sterm_3638; pyruvate-ferredoxin/flavodoxin oxidoreductase: Sterm_3615.
L-Tyrosine <=> 3-(4-Hydroxyphenyl)pyruvate. L-Tyrosine + 2-Oxoglutarate <=> 3-(4-Hydroxyphenyl)pyruvate + L-Glutamate (R00734, EC 2.6.1.1, 2.6.1.9). Catalysed by aspartate aminotransferase: Sterm_2238; histidinol-phosphate aminotransferase: Sterm_2176.
Dimethylallyl diphosphate <=> tRNA containing 6-isopentenyladenosine. Dimethylallyl diphosphate + tRNA adenine <=> Diphosphate + tRNA containing 6-isopentenyladenosine (R01122, EC 2.5.1.75). Catalysed by tRNA dimethylallyltransferase: Sterm_2398.
Dimethylallyl diphosphate <=> 1-Hydroxy-2-methyl-2-butenyl 4-diphosphate. Dimethylallyl diphosphate + 2 Oxidized ferredoxin + H2O <=> 1-Hydroxy-2-methyl-2-butenyl 4-diphosphate + 2 Reduced ferredoxin + 2 H+ (R08210, EC 1.17.7.4). Catalysed by 4-hydroxy-3-methylbut-2-en-1-yl diphosphate reductase: Sterm_4093.
Menaquinone <=> Menaquinol. Menaquinone + H+ + NADH <=> Menaquinol + NAD+ (R02964, EC 1.6.5.2). Catalysed by NAD(P)H dehydrogenase (quinone): Sterm_2777.
Phylloquinol <=> Phylloquinone. Phylloquinone + NADH + H+ <=> Phylloquinol + NAD+ (R03816, EC 1.6.5.2). Catalysed by NAD(P)H dehydrogenase (quinone): Sterm_2777.
2-Oxoglutarate <=> Succinyl-CoA. 2 Reduced ferredoxin + Succinyl-CoA + CO2 + 2 H+ <=> 2 Oxidized ferredoxin + 2-Oxoglutarate + CoA (R01197, EC 1.2.7.11, 1.2.7.3). Catalysed by 2-oxoglutarate/2-oxoacid ferredoxin oxidoreductase subunit alpha: Sterm_3639; 2-oxoglutarate/2-oxoacid ferredoxin oxidoreductase subunit beta: Sterm_3638.
2-Oxoglutarate <=> Succinyl-CoA. 2-Oxoglutarate + CoA + NAD+ <=> Succinyl-CoA + CO2 + NADH + H+ (R08549, EC 1.2.1.105). Catalysed by dihydrolipoyl dehydrogenase: Sterm_0026, Sterm_3769.
L-Glutamate <=> 2-Oxoglutarate. 2 L-Glutamate + NADP+ <=> L-Glutamine + 2-Oxoglutarate + NADPH + H+ (R00114, EC 1.4.1.13). Catalysed by glutamate synthase (NADPH) large chain: Sterm_2340; glutamate synthase (NADPH) small chain: Sterm_0257, Sterm_0793, Sterm_2339.
L-Glutamate <=> L-Glutamyl 5-phosphate. ATP + L-Glutamate <=> ADP + L-Glutamyl 5-phosphate (R00239, EC 2.7.2.11). Catalysed by glutamate 5-kinase: Sterm_2805, Sterm_3034.
L-Glutamate <=> N-Acetyl-L-glutamate. Acetyl-CoA + L-Glutamate <=> CoA + N-Acetyl-L-glutamate (R00259, EC 2.3.1.1). Catalysed by glutamate N-acetyltransferase / amino-acid N-acetyltransferase: Sterm_1905.
N-Acetyl-L-glutamate <=> N-Acetyl-L-glutamate 5-phosphate. ATP + N-Acetyl-L-glutamate <=> ADP + N-Acetyl-L-glutamate 5-phosphate (R02649, EC 2.7.2.8). Catalysed by acetylglutamate kinase: Sterm_1906.
Heme <=> Biliverdin-IX-delta. Heme + 3 Reduced acceptor + 3 Oxygen <=> Biliverdin-IX-delta + CO + Fe2+ + 3 Acceptor + 3 H2O (R11816, EC 1.14.99.58). Catalysed by heme oxygenase (biliverdin-IX-beta and delta-forming): Sterm_0587.
3-Phospho-D-glycerate <=> 3-Phospho-D-glyceroyl phosphate. ATP + 3-Phospho-D-glycerate <=> ADP + 3-Phospho-D-glyceroyl phosphate (R01512, EC 2.7.2.3). Catalysed by phosphoglycerate kinase: Sterm_0229.
3-Phospho-D-glycerate <=> 3-Phosphonooxypyruvate. 3-Phospho-D-glycerate + NAD+ <=> 3-Phosphonooxypyruvate + NADH + H+ (R01513, EC 1.1.1.95). Catalysed by D-3-phosphoglycerate dehydrogenase / 2-oxoglutarate reductase: Sterm_2699, Sterm_3551.
L-Serine <=> Pyruvate. L-Serine <=> Pyruvate + Ammonia (R00220, EC 4.3.1.17, 4.3.1.19). Catalysed by L-serine dehydratase: Sterm_2070; threonine dehydratase: Sterm_0103.
L-Cystathionine <=> L-Homocysteine. L-Cystathionine + H2O <=> L-Homocysteine + Ammonia + Pyruvate (R01286, EC 4.4.1.13). Catalysed by cysteine-S-conjugate beta-lyase: Sterm_2969.
L-Homocysteine <=> L-Methionine. 5-Methyltetrahydrofolate + L-Homocysteine <=> Tetrahydrofolate + L-Methionine (R00946, EC 2.1.1.13). Catalysed by 5-methyltetrahydrofolate--homocysteine methyltransferase: Sterm_3081.
2-(2'-Methylthio)ethylmalic acid <=> 3-(2'-Methylthio)ethylmalic acid (R08620, EC 4.2.1.170). Catalysed by 3-isopropylmalate/(R)-2-methylmalate dehydratase large subunit: Sterm_0110.
2-Oxo-5-methylthiopentanoic acid <=> Homomethionine. 2-Oxo-5-methylthiopentanoic acid + L-Amino acid <=> Homomethionine + 2-Oxo acid (R08622, EC 2.6.1.-). Catalysed by branched-chain amino acid aminotransferase: Sterm_0740.
D-Glycerate <=> 2-Phospho-D-glycerate. D-Glycerate + ATP <=> 2-Phospho-D-glycerate + ADP (R08572, EC 2.7.1.165). Catalysed by glycerate 2-kinase: Sterm_3602.
2-Phospho-D-glycerate <=> Phosphoenolpyruvate. 2-Phospho-D-glycerate <=> Phosphoenolpyruvate + H2O (R00658, EC 4.2.1.11). Catalysed by enolase 1/2/3: Sterm_4067.
2-Phospho-D-glycerate <=> 3-Phospho-D-glycerate (R01518, EC 5.4.2.11, 5.4.2.12). Catalysed by 2,3-bisphosphoglycerate-dependent phosphoglycerate mutase: Sterm_0601; 2,3-bisphosphoglycerate-independent phosphoglycerate mutase: Sterm_1123.
Ammonia <=> Carbamoyl phosphate. ATP + Ammonia + HCO3- <=> ADP + Carbamoyl phosphate + H2O (R00150, EC 2.7.2.2). Catalysed by carbamate kinase: Sterm_0787, Sterm_1665, Sterm_3444.
Ammonia <=> L-Glutamine. L-Glutamine + H2O <=> L-Glutamate + Ammonia (R00256, EC 6.3.5.5). Catalysed by carbamoyl-phosphate synthase large subunit: Sterm_2669; carbamoyl-phosphate synthase small subunit: Sterm_2670.
L-Proline <=> (S)-1-Pyrroline-5-carboxylate. L-Proline + NAD+ <=> (S)-1-Pyrroline-5-carboxylate + NADH + H+ (R01248, EC 1.5.1.2). Catalysed by pyrroline-5-carboxylate reductase: Sterm_2788.
L-Proline <=> (S)-1-Pyrroline-5-carboxylate. L-Proline + NADP+ <=> (S)-1-Pyrroline-5-carboxylate + NADPH + H+ (R01251, EC 1.5.1.2). Catalysed by pyrroline-5-carboxylate reductase: Sterm_2788.
ATP + Glycerol <=> ADP + sn-Glycerol 3-phosphate (R00847, EC 2.7.1.30). Catalysed by glycerol kinase: Sterm_2059.
Links Glycerol and Glycerone. Glycerol + NAD+ <=> Glycerone + NADH + H+ (R01034, EC 1.1.1.6). Catalysed by glycerol dehydrogenase: Sterm_1067.
Phosphatidate <=> CDP-diacylglycerol. CTP + Phosphatidate <=> Diphosphate + CDP-diacylglycerol (R01799, EC 2.7.7.41). Catalysed by phosphatidate cytidylyltransferase: Sterm_0051.
Phosphatidate <=> 1-Acyl-sn-glycerol 3-phosphate. Phosphatidate + CoA <=> 1-Acyl-sn-glycerol 3-phosphate + Acyl-CoA (R02241, EC 2.3.1.51). Catalysed by 1-acyl-sn-glycerol-3-phosphate acyltransferase: Sterm_2971.
1,2-Diacyl-sn-glycerol <=> Phosphatidate. ATP + 1,2-Diacyl-sn-glycerol <=> ADP + Phosphatidate (R02240, EC 2.7.1.107). Catalysed by diacylglycerol kinase (ATP): Sterm_1945.
ADP <=> ATP. ATP + NDP <=> ADP + Nucleoside triphosphate (R00331, EC 2.7.4.6). Catalysed by nucleoside-diphosphate kinase: Sterm_1181.
L-Glutamate 5-semialdehyde <=> L-Glutamyl 5-phosphate. L-Glutamate 5-semialdehyde + Orthophosphate + NADP+ <=> L-Glutamyl 5-phosphate + NADPH + H+ (R03313, EC 1.2.1.41). Catalysed by glutamate-5-semialdehyde dehydrogenase: Sterm_2804.
N-Acetyl-L-glutamate 5-semialdehyde <=> N-Acetyl-L-glutamate 5-phosphate. N-Acetyl-L-glutamate 5-semialdehyde + Orthophosphate + NADP+ <=> N-Acetyl-L-glutamate 5-phosphate + NADPH + H+ (R03443, EC 1.2.1.38). Catalysed by N-acetyl-gamma-glutamyl-phosphate reductase: Sterm_1903.
sn-Glycerol 3-phosphate <=> Glycerone phosphate. sn-Glycerol 3-phosphate + NAD+ <=> Glycerone phosphate + NADH + H+ (R00842, EC 1.1.1.94). Catalysed by glycerol-3-phosphate dehydrogenase (NAD(P)+): Sterm_2000.
sn-Glycerol 3-phosphate <=> Glycerone phosphate. sn-Glycerol 3-phosphate + NADP+ <=> Glycerone phosphate + NADPH + H+ (R00844, EC 1.1.1.94). Catalysed by glycerol-3-phosphate dehydrogenase (NAD(P)+): Sterm_2000.
sn-Glycerol 3-phosphate <=> Glycerone phosphate. sn-Glycerol 3-phosphate + FAD <=> Glycerone phosphate + FADH2 (R00848, EC 1.1.5.3). Catalysed by glycerol-3-phosphate dehydrogenase: Sterm_1628.
sn-Glycerol 3-phosphate <=> 1-Acyl-sn-glycerol 3-phosphate. Acyl phosphate + sn-Glycerol 3-phosphate <=> 1-Acyl-sn-glycerol 3-phosphate + Orthophosphate (R12241, EC 2.3.1.275). Catalysed by acyl phosphate:glycerol-3-phosphate acyltransferase: Sterm_1999.
D-Ribulose 5-phosphate <=> D-Xylulose 5-phosphate (R01529, EC 5.1.3.1). Catalysed by ribulose-phosphate 3-epimerase: Sterm_2043, Sterm_3837, Sterm_4126.
D-Fructose 6-phosphate <=> D-Fructose 1,6-bisphosphate. ATP + D-Fructose 6-phosphate <=> ADP + D-Fructose 1,6-bisphosphate (R00756, EC 2.7.1.11). Catalysed by 6-phosphofructokinase 1: Sterm_1715.
D-Fructose 1,6-bisphosphate <=> Glycerone phosphate + D-Glyceraldehyde 3-phosphate (R01068, EC 4.1.2.13). Catalysed by fructose-bisphosphate aldolase, class II: Sterm_0504, Sterm_0657, Sterm_1650, Sterm_2033, Sterm_2749, Sterm_2750, Sterm_4019.
D-Glyceraldehyde 3-phosphate <=> Glycerone phosphate (R01015, EC 5.3.1.1). Catalysed by triosephosphate isomerase (TIM): Sterm_1122.
D-Glyceraldehyde 3-phosphate <=> 3-Phospho-D-glyceroyl phosphate. D-Glyceraldehyde 3-phosphate + Orthophosphate + NAD+ <=> 3-Phospho-D-glyceroyl phosphate + NADH + H+ (R01061, EC 1.2.1.12). Catalysed by glyceraldehyde 3-phosphate dehydrogenase (phosphorylating): Sterm_0230.
D-Glyceraldehyde 3-phosphate + D-Fructose 6-phosphate <=> D-Erythrose 4-phosphate + D-Xylulose 5-phosphate. D-Fructose 6-phosphate + D-Glyceraldehyde 3-phosphate <=> D-Erythrose 4-phosphate + D-Xylulose 5-phosphate (R01067, EC 2.2.1.1). Catalysed by transketolase: Sterm_1467, Sterm_1468, Sterm_1547, Sterm_3364, Sterm_3365, Sterm_3765.
D-Glyceraldehyde 3-phosphate + Sedoheptulose 7-phosphate <=> D-Xylulose 5-phosphate + D-Ribose 5-phosphate. Sedoheptulose 7-phosphate + D-Glyceraldehyde 3-phosphate <=> D-Ribose 5-phosphate + D-Xylulose 5-phosphate (R01641, EC 2.2.1.1). Catalysed by transketolase: Sterm_1467, Sterm_1468, Sterm_1547, Sterm_3364, Sterm_3365, Sterm_3765.
D-Ribose 5-phosphate <=> 5-Phospho-alpha-D-ribose 1-diphosphate. ATP + D-Ribose 5-phosphate <=> AMP + 5-Phospho-alpha-D-ribose 1-diphosphate (R01049, EC 2.7.6.1). Catalysed by ribose-phosphate pyrophosphokinase: Sterm_0640.
D-Ribose 5-phosphate <=> D-Ribulose 5-phosphate (R01056, EC 5.3.1.6). Catalysed by ribose 5-phosphate isomerase B: Sterm_0652, Sterm_2209, Sterm_3431.
D-Fructose 6-phosphate <=> D-Fructose 1,6-bisphosphate. D-Fructose 1,6-bisphosphate + H2O <=> D-Fructose 6-phosphate + Orthophosphate (R00762, EC 3.1.3.11). Catalysed by fructose-1,6-bisphosphatase III: Sterm_2023.
L-2-Aminoadipate <=> 2-Oxoadipate. L-2-Aminoadipate + 2-Oxoglutarate <=> 2-Oxoadipate + L-Glutamate (R01939, EC 2.6.1.39). Catalysed by 2-aminoadipate transaminase: Sterm_0115.
2-Oxoadipate <=> Glutaryl-CoA. 2-Oxoadipate + CoA + NAD+ <=> Glutaryl-CoA + CO2 + NADH + H+ (R01933, EC 1.2.1.-). Catalysed by dihydrolipoyl dehydrogenase: Sterm_0026, Sterm_3769.
Indole <=> L-Tryptophan. L-Serine + Indole <=> L-Tryptophan + H2O (R00674, EC 4.2.1.20). Catalysed by tryptophan synthase alpha chain: Sterm_3306; tryptophan synthase beta chain: Sterm_3305.
2,3,4,5-Tetrahydrodipicolinate <=> N-Acetyl-L-2-amino-6-oxopimelate. 2,3,4,5-Tetrahydrodipicolinate + Acetyl-CoA + H2O <=> N-Acetyl-L-2-amino-6-oxopimelate + CoA (R04364, EC 2.3.1.89). Catalysed by tetrahydrodipicolinate N-acetyltransferase: Sterm_2976.
Agmatine <=> N-Carbamoylputrescine. Agmatine + H2O <=> N-Carbamoylputrescine + Ammonia (R01416, EC 3.5.3.12). Catalysed by agmatine deiminase: Sterm_3445.
Prephenate <=> 3-(4-Hydroxyphenyl)pyruvate. Prephenate + NAD+ <=> 3-(4-Hydroxyphenyl)pyruvate + CO2 + NADH + H+ (R01728, EC 1.3.1.12). Catalysed by prephenate dehydrogenase: Sterm_2426.
Isocitrate <=> 2-Oxoglutarate. Isocitrate + NAD+ <=> 2-Oxoglutarate + CO2 + NADH + H+ (R00709, EC 1.1.1.41). Catalysed by isocitrate dehydrogenase (NAD+): Sterm_2154.
(S)-Malate <=> Fumarate. (S)-Malate <=> Fumarate + H2O (R01082, EC 4.2.1.2). Catalysed by fumarate hydratase subunit alpha: Sterm_1954; fumarate hydratase subunit beta: Sterm_1955.
D-Glucose 1-phosphate <=> alpha-D-Glucose 6-phosphate (R00959, EC 5.4.2.2). Catalysed by phosphoglucomutase: Sterm_3321.
alpha-D-Glucose 6-phosphate <=> beta-D-Glucose 6-phosphate (R02739, EC 5.3.1.9). Catalysed by glucose-6-phosphate isomerase: Sterm_4130; glucose-6-phosphate isomerase, archaeal: Sterm_3005, Sterm_3011.
D-Glucono-1,5-lactone 6-phosphate <=> 6-Phospho-D-gluconate. D-Glucono-1,5-lactone 6-phosphate + H2O <=> 6-Phospho-D-gluconate (R02035, EC 3.1.1.31). Catalysed by 6-phosphogluconolactonase: Sterm_0768.
alpha-D-Glucose 6-phosphate <=> beta-D-Fructose 6-phosphate (R02740, EC 5.3.1.9). Catalysed by glucose-6-phosphate isomerase: Sterm_4130; glucose-6-phosphate isomerase, archaeal: Sterm_3005, Sterm_3011.
alpha-D-Glucose 6-phosphate <=> D-Fructose 6-phosphate (R13199, EC 5.3.1.9). Catalysed by glucose-6-phosphate isomerase: Sterm_4130; glucose-6-phosphate isomerase, archaeal: Sterm_3005, Sterm_3011.
D-Glucose 1-phosphate <=> D-Glucose 6-phosphate (R08639, EC 5.4.2.2). Catalysed by phosphoglucomutase: Sterm_3321.
D-Glucose 6-phosphate <=> D-Glucose. ATP + D-Glucose <=> ADP + D-Glucose 6-phosphate (R00299, EC 2.7.1.2). Catalysed by glucokinase: Sterm_1103, Sterm_3072.
D-Glucose 6-phosphate <=> D-Fructose 6-phosphate (R00771, EC 5.3.1.9). Catalysed by glucose-6-phosphate isomerase: Sterm_4130; glucose-6-phosphate isomerase, archaeal: Sterm_3005, Sterm_3011.
myo-Inositol <=> 2,4,6/3,5-Pentahydroxycyclohexanone. myo-Inositol + NAD+ <=> 2,4,6/3,5-Pentahydroxycyclohexanone + NADH + H+ (R01183, EC 1.1.1.18). Catalysed by myo-inositol 2-dehydrogenase / D-chiro-inositol 1-dehydrogenase: Sterm_4008, Sterm_4014.
Starch <=> D-Glucose 1-phosphate. Starch + Orthophosphate <=> Amylose + D-Glucose 1-phosphate (R02111, EC 2.4.1.1). Catalysed by glycogen phosphorylase: Sterm_1983; 4-alpha-glucanotransferase: Sterm_2811.
Starch <=> Maltose + Dextrin. Starch <=> Dextrin + Maltose (R02112, EC 3.2.1.1, 3.2.1.133). Catalysed by alpha-amylase: Sterm_2808, Sterm_3249; cyclomaltodextrinase / maltogenic alpha-amylase / neopullulanase: Sterm_3050, Sterm_4128.
Maltodextrin <=> Maltose. Maltodextrin + H2O <=> Maltose (R11262, EC 3.2.1.1, 3.2.1.133). Catalysed by alpha-amylase: Sterm_2808, Sterm_3249; cyclomaltodextrinase / maltogenic alpha-amylase / neopullulanase: Sterm_3050, Sterm_4128.
L-Homoserine <=> O-Succinyl-L-homoserine. Succinyl-CoA + L-Homoserine <=> CoA + O-Succinyl-L-homoserine (R01777, EC 2.3.1.46). Catalysed by homoserine O-succinyltransferase/O-acetyltransferase: Sterm_2171.
L-Threonine <=> 2-Oxobutanoate. L-Threonine <=> 2-Oxobutanoate + Ammonia (R00996, EC 4.3.1.19). Catalysed by threonine dehydratase: Sterm_0103.
Aminofructose 6-phosphate <=> Iminoerythrose 4-phosphate. Aminofructose 6-phosphate + D-Ribose 5-phosphate <=> Iminoerythrose 4-phosphate + Sedoheptulose 7-phosphate (R06590, EC 2.2.1.1). Catalysed by transketolase: Sterm_1467, Sterm_1468, Sterm_1547, Sterm_3364, Sterm_3365, Sterm_3765.
AMP <=> ADP. ATP + AMP <=> 2 ADP (R00127, EC 2.7.4.3). Catalysed by adenylate kinase: Sterm_3974.
IMP <=> 1-(5'-Phosphoribosyl)-5-formamido-4-imidazolecarboxamide. IMP + H2O <=> 1-(5'-Phosphoribosyl)-5-formamido-4-imidazolecarboxamide (R01127, EC 3.5.4.10). Catalysed by phosphoribosylaminoimidazolecarboxamide formyltransferase / IMP cyclohydrolase: Sterm_2112.
IMP <=> Xanthosine 5'-phosphate. IMP + NAD+ + H2O <=> Xanthosine 5'-phosphate + NADH + H+ (R01130, EC 1.1.1.205). Catalysed by IMP dehydrogenase: Sterm_1556.
Xanthosine 5'-phosphate <=> Xanthine. Xanthosine 5'-phosphate + Diphosphate <=> Xanthine + 5-Phospho-alpha-D-ribose 1-diphosphate (R02142, EC 2.4.2.22, 2.4.2.8). Catalysed by hypoxanthine phosphoribosyltransferase: Sterm_2046, Sterm_2148; xanthine phosphoribosyltransferase: Sterm_2755.
Xanthosine 5'-phosphate <=> Xanthosine. Xanthosine 5'-phosphate + H2O <=> Xanthosine + Orthophosphate (R02719, EC 3.1.3.5). Catalysed by 5'/3'-nucleotidase: Sterm_2692; 5'-nucleotidase / UDP-sugar diphosphatase: Sterm_0320, Sterm_0349.
Xanthosine <=> Xanthine. Xanthosine + Orthophosphate <=> Xanthine + alpha-D-Ribose 1-phosphate (R02297, EC 2.4.2.1). Catalysed by purine-nucleoside phosphorylase: Sterm_1783; purine-nucleoside phosphorylase: Sterm_1793.
L-Asparagine <=> L-Aspartate. ATP + L-Aspartate + Ammonia <=> AMP + Diphosphate + L-Asparagine (R00483, EC 6.3.1.1). Catalysed by aspartate--ammonia ligase: Sterm_1588.
L-Asparagine <=> L-Aspartate. ATP + L-Aspartate + L-Glutamine + H2O <=> AMP + Diphosphate + L-Asparagine + L-Glutamate (R00578, EC 6.3.5.4). Catalysed by asparagine synthase (glutamine-hydrolysing): Sterm_0374.
N-Acetylornithine <=> L-Ornithine. N-Acetylornithine + H2O <=> Acetate + L-Ornithine (R00669, EC 3.5.1.16). Catalysed by acetylornithine deacetylase: Sterm_3625.
(S)-Lactate <=> Pyruvate. (S)-Lactate + NAD+ <=> Pyruvate + NADH + H+ (R00703, EC 1.1.1.27). Catalysed by L-lactate dehydrogenase: Sterm_2675.
Ethanol <=> Acetaldehyde. Ethanol + NAD+ <=> Acetaldehyde + NADH + H+ (R00754, EC 1.1.1.1). Catalysed by acetaldehyde dehydrogenase / alcohol dehydrogenase: Sterm_1518; alcohol dehydrogenase: Sterm_3225, Sterm_3781.
5-Phosphoribosylamine <=> 5-Phospho-alpha-D-ribose 1-diphosphate. 5-Phosphoribosylamine + Diphosphate + L-Glutamate <=> L-Glutamine + 5-Phospho-alpha-D-ribose 1-diphosphate + H2O (R01072, EC 2.4.2.14). Catalysed by amidophosphoribosyltransferase: Sterm_2109.
L-Leucine <=> 4-Methyl-2-oxopentanoate. L-Leucine + 2-Oxoglutarate <=> 4-Methyl-2-oxopentanoate + L-Glutamate (R01090, EC 2.6.1.42). Catalysed by branched-chain amino acid aminotransferase: Sterm_0740.
Butanoyl-CoA <=> Crotonoyl-CoA. Butanoyl-CoA + NAD+ <=> Crotonoyl-CoA + NADH + H+ (R01171, EC 1.3.1.44). Catalysed by enoyl-[acyl-carrier protein] reductase / trans-2-enoyl-CoA reductase (NAD+): Sterm_2744.
alpha-D-Glucose <=> beta-D-Glucose (R01602, EC 5.1.3.3). Catalysed by aldose 1-epimerase: Sterm_0577.
beta-D-Glucose <=> beta-D-Glucose 6-phosphate. ATP + beta-D-Glucose <=> ADP + beta-D-Glucose 6-phosphate (R01600, EC 2.7.1.2). Catalysed by glucokinase: Sterm_1103, Sterm_3072.
Apo-[acyl-carrier protein] <=> Acyl-carrier protein. CoA + Apo-[acyl-carrier protein] <=> Adenosine 3',5'-bisphosphate + Acyl-carrier protein (R01625, EC 2.7.8.7). Catalysed by holo-[acyl-carrier protein] synthase: Sterm_0264.
alpha-D-Glucose <=> alpha-D-Glucose 6-phosphate. ATP + alpha-D-Glucose <=> ADP + alpha-D-Glucose 6-phosphate (R01786, EC 2.7.1.2). Catalysed by glucokinase: Sterm_1103, Sterm_3072.
N-Acetylornithine <=> N-Acetyl-L-glutamate 5-semialdehyde. N-Acetylornithine + 2-Oxoglutarate <=> N-Acetyl-L-glutamate 5-semialdehyde + L-Glutamate (R02283, EC 2.6.1.11). Catalysed by acetylornithine/N-succinyldiaminopimelate aminotransferase: Sterm_1907.
Prunasin <=> Mandelonitrile. Prunasin + H2O <=> Mandelonitrile + D-Glucose (R02558, EC 3.2.1.21). Catalysed by beta-glucosidase: Sterm_3201.
Prunasin <=> Amygdalin. Prunasin + D-Glucose <=> Amygdalin + H2O (R02985, EC 3.2.1.21). Catalysed by beta-glucosidase: Sterm_3201.
5-Phosphoribosylamine <=> 5'-Phosphoribosylglycinamide. ATP + 5-Phosphoribosylamine + Glycine <=> ADP + Orthophosphate + 5'-Phosphoribosylglycinamide (R04144, EC 6.3.4.13). Catalysed by phosphoribosylamine---glycine ligase: Sterm_2113.
5'-Phosphoribosylglycinamide <=> 5'-Phosphoribosyl-N-formylglycinamide. 10-Formyltetrahydrofolate + 5'-Phosphoribosylglycinamide <=> Tetrahydrofolate + 5'-Phosphoribosyl-N-formylglycinamide (R04325, EC 2.1.2.2). Catalysed by phosphoribosylglycinamide formyltransferase 1: Sterm_2111.
5'-Phosphoribosyl-N-formylglycinamide <=> 2-(Formamido)-N1-(5'-phosphoribosyl)acetamidine. ATP + 5'-Phosphoribosyl-N-formylglycinamide + L-Glutamine + H2O <=> ADP + Orthophosphate + 2-(Formamido)-N1-(5'-phosphoribosyl)acetamidine + L-Glutamate (R04463, EC 6.3.5.3). Catalysed by phosphoribosylformylglycinamidine synthase: Sterm_2106.
2-(Formamido)-N1-(5'-phosphoribosyl)acetamidine <=> Aminoimidazole ribotide. ATP + 2-(Formamido)-N1-(5'-phosphoribosyl)acetamidine <=> ADP + Orthophosphate + Aminoimidazole ribotide (R04208, EC 6.3.3.1). Catalysed by phosphoribosylformylglycinamidine cyclo-ligase: Sterm_2110.
5-Carboxyamino-1-(5-phospho-D-ribosyl)imidazole <=> 1-(5-Phospho-D-ribosyl)-5-amino-4-imidazolecarboxylate (R07405, EC 5.4.99.18). Catalysed by 5-(carboxyamino)imidazole ribonucleotide mutase: Sterm_2107.
1-(5-Phospho-D-ribosyl)-5-amino-4-imidazolecarboxylate <=> 1-(5'-Phosphoribosyl)-5-amino-4-(N-succinocarboxamide)-imidazole. ATP + 1-(5-Phospho-D-ribosyl)-5-amino-4-imidazolecarboxylate + L-Aspartate <=> ADP + Orthophosphate + 1-(5'-Phosphoribosyl)-5-amino-4-(N-succinocarboxamide)-imidazole (R04591, EC 6.3.2.6). Catalysed by phosphoribosylaminoimidazole-succinocarboxamide synthase: Sterm_2108.
1-(5'-Phosphoribosyl)-5-amino-4-(N-succinocarboxamide)-imidazole <=> 1-(5'-Phosphoribosyl)-5-amino-4-imidazolecarboxamide. 1-(5'-Phosphoribosyl)-5-amino-4-(N-succinocarboxamide)-imidazole <=> Fumarate + 1-(5'-Phosphoribosyl)-5-amino-4-imidazolecarboxamide (R04559, EC 4.3.2.2). Catalysed by adenylosuccinate lyase: Sterm_2150.
1-(5'-Phosphoribosyl)-5-amino-4-imidazolecarboxamide <=> 1-(5'-Phosphoribosyl)-5-formamido-4-imidazolecarboxamide. 10-Formyltetrahydrofolate + 1-(5'-Phosphoribosyl)-5-amino-4-imidazolecarboxamide <=> Tetrahydrofolate + 1-(5'-Phosphoribosyl)-5-formamido-4-imidazolecarboxamide (R04560, EC 2.1.2.3). Catalysed by phosphoribosylaminoimidazolecarboxamide formyltransferase / IMP cyclohydrolase: Sterm_2112.
Links Sinigrin and Sinigrin-6-phosphate. Sinigrin + Protein N(pi)-phospho-L-histidine <=> Sinigrin-6-phosphate + Protein histidine (R13791, EC 2.7.1.-). Catalysed by beta-glucoside PTS system EIICBA component: Sterm_0474, Sterm_0976, Sterm_2548, Sterm_3468, Sterm_4074.
UDP-glucose <=> D-Glucose 1-phosphate. UTP + D-Glucose 1-phosphate <=> Diphosphate + UDP-glucose (R00289, EC 2.7.7.9). Catalysed by UTP--glucose-1-phosphate uridylyltransferase: Sterm_2400.
D-Fructose <=> D-Fructose 6-phosphate. ATP + D-Fructose <=> ADP + D-Fructose 6-phosphate (R00760, EC 2.7.1.4). Catalysed by fructokinase: Sterm_0234.
Sucrose <=> D-Fructose. Sucrose + H2O <=> D-Fructose + D-Glucose (R00801, EC 3.2.1.26). Catalysed by beta-fructofuranosidase: Sterm_3658.
Enzyme N6-(dihydrolipoyl)lysine + NAD+ <=> Enzyme N6-(lipoyl)lysine + NADH + H+ (R07618, EC 1.8.1.4). Catalysed by dihydrolipoyl dehydrogenase: Sterm_0026, Sterm_3769.
Sinigrin-6-phosphate + H2O <=> Allyl isothiocyanate + Sulfate + D-Glucose 6-phosphate (R13792, EC 3.2.1.86). Catalysed by 6-phospho-beta-glucosidase: Sterm_0968, Sterm_2547, Sterm_2997, Sterm_3120, Sterm_3344, Sterm_3467, Sterm_4075, Sterm_4095.

## Other genes on the map
Sterm_2386: pyruvate, phosphate dikinase [K01006; EC 2.7.9.1]

Name of this pathway: Biosynthesis of secondary metabolites - Sebaldella termitidis
KEGG pathway str01110

## Modules complete in this genome
Valine/isoleucine biosynthesis, pyruvate => valine / 2-oxobutanoate => isoleucine (M00019)
Cysteine biosynthesis, serine => cysteine (M00021)
Tryptophan biosynthesis, chorismate => tryptophan (M00023)
Riboflavin biosynthesis, plants and bacteria, GTP => riboflavin/FMN/FAD (M00125)
Histidine biosynthesis, PRPP => histidine (M00026)
Threonine biosynthesis, aspartate => homoserine => threonine (M00018)
Leucine biosynthesis, 2-oxoisovalerate => 2-oxoisocaproate (M00432)
dTDP-L-Rha biosynthesis, Glc-1P => dTDP-L-Rha (M00793)
